Transport reactions in Homo sapiens (part 9 of 9)
Subsystem of HOP62 (SysBioChalmers/EnzymeConstrained_humanModels), a genome-scale metabolic model of Homo sapiens. It holds 1786 reactions and 360 genes.

reaction | equation | compartment | EC | gene rule | PMID
HMR_5045 | cholesterol [lysosome] ⇌ cholesterol [endoplasmic reticulum] | several | - | - | -
HMR 1916 | cholesterol [cytosol] ⇌ cholesterol [Golgi apparatus] | several | - | HDLBP or NPC1 | -
HMR_8661 | ATP [cytosol] + cholesterol [Golgi apparatus] + H2O [cytosol] → ADP [cytosol] + cholesterol [cytosol] + H+ [cytosol] + Pi [cytosol] | several | - | ABCA1 | -
HMR_8915 | leukotriene B4 [cytosol] ⇌ leukotriene B4 [endoplasmic reticulum] | several | - | - | -
Transport of 1-Docosahexenoylglycerophosphocholine (Delta 4, 7, 10, 13, 16, 19), Sn1-Lpc (22:6) | ATP [cytosol] + H2O [cytosol] + 1-Docosahexenoylglycerophosphocholine (Delta 4, 7, 10, 13, 16, 19), Sn1-Lpc (22:6) [cytosol] → ADP [cytosol] + H+ [cytosol] + Pi [cytosol] + 1-Docosahexenoylglycerophosphocholine (Delta 4, 7, 10, 13, 16, 19), Sn1-Lpc (22:6) [extracellular] | several | 3.6.3.44, 3.6.3.1 | ATP8B1 or ATP8B2 or ABCA1 | 9070263, 11355874, 25947375
Transport of 1-Docosahexenoylglycerophosphocholine (Delta 4, 7, 10, 13, 16, 19), Sn1-Lpc (22:6), Vescicular | 1-Docosahexenoylglycerophosphocholine (Delta 4, 7, 10, 13, 16, 19), Sn1-Lpc (22:6) [extracellular] → 1-Docosahexenoylglycerophosphocholine (Delta 4, 7, 10, 13, 16, 19), Sn1-Lpc (22:6) [cytosol] | several | 3.6.3.44, 3.6.3.1 | - | 10856719
Transport of 2-Linoleoylglycerophosphocholine | ATP [cytosol] + H2O [cytosol] + 2-Linoleoylglycerophosphocholine [cytosol] → ADP [cytosol] + H+ [cytosol] + Pi [cytosol] + 2-Linoleoylglycerophosphocholine [extracellular] | several | 3.6.3.44, 3.6.3.1 | ATP8B1 or ATP8B2 or ABCA1 | 9070263, 11355874, 25947375
Transport of 2-Linoleoylglycerophosphocholine, Vescicular | 2-Linoleoylglycerophosphocholine [extracellular] → 2-Linoleoylglycerophosphocholine [cytosol] | several | - | - | 10856719
Transport of 2-Oleoylglycerophosphocholine | ATP [cytosol] + H2O [cytosol] + 2-Oleoylglycerophosphocholine [cytosol] → ADP [cytosol] + H+ [cytosol] + Pi [cytosol] + 2-Oleoylglycerophosphocholine [extracellular] | several | 3.6.3.44, 3.6.3.1 | ATP8B1 or ATP8B2 or ABCA1 | 9070263, 11355874, 25947375
Transport of 2-Oleoylglycerophosphocholine, Vescicular | 2-Oleoylglycerophosphocholine [extracellular] → 2-Oleoylglycerophosphocholine [cytosol] | several | - | - | 10856719
Transport of 2-Stearoylglycerophosphocholine | ATP [cytosol] + H2O [cytosol] + 2-Stearoylglycerophosphocholine [cytosol] → ADP [cytosol] + H+ [cytosol] + Pi [cytosol] + 2-Stearoylglycerophosphocholine [extracellular] | several | 3.6.3.44, 3.6.3.1 | ATP8B1 or ATP8B2 or ABCA1 | 9070263, 11355874, 25947375
Transport of 2-Stearoylglycerophosphocholine, Vescicular | 2-Stearoylglycerophosphocholine [extracellular] → 2-Stearoylglycerophosphocholine [cytosol] | several | - | - | 10856719
Transport of 1-Arachidonoyl-Glycero-3-Phosphocholine | ATP [cytosol] + H2O [cytosol] + 1-Arachidonoyl-Glycero-3-Phosphocholine [cytosol] → ADP [cytosol] + H+ [cytosol] + Pi [cytosol] + 1-Arachidonoyl-Glycero-3-Phosphocholine [extracellular] | several | 3.6.3.44, 3.6.3.1 | ATP8B1 or ATP8B2 or ABCA1 | 9070263, 11355874, 25947375
Transport of 1-Arachidonoyl-Glycero-3-Phosphocholine, Vescicular | 1-Arachidonoyl-Glycero-3-Phosphocholine [extracellular] → 1-Arachidonoyl-Glycero-3-Phosphocholine [cytosol] | several | - | - | 10856719
Transport of 1-Docosahexaenoylglycerophosphocholine | ATP [cytosol] + H2O [cytosol] + 1-Docosahexaenoylglycerophosphocholine [cytosol] → ADP [cytosol] + H+ [cytosol] + Pi [cytosol] + 1-Docosahexaenoylglycerophosphocholine [extracellular] | several | 3.6.3.44, 3.6.3.1 | ATP8B1 or ATP8B2 or ABCA1 | 9070263, 11355874, 25947375
Transport of 1-Docosahexaenoylglycerophosphocholine, Vescicular | 1-Docosahexaenoylglycerophosphocholine [extracellular] → 1-Docosahexaenoylglycerophosphocholine [cytosol] | several | - | - | 10856719
Transport of 1-Eicosadienoylglycerophosphocholine (Delta 11, 14) | ATP [cytosol] + H2O [cytosol] + 1-Eicosadienoylglycerophosphocholine (Delta 11,14) [cytosol] → ADP [cytosol] + H+ [cytosol] + Pi [cytosol] + 1-Eicosadienoylglycerophosphocholine (Delta 11,14) [extracellular] | several | 3.6.3.44, 3.6.3.1 | ATP8B1 or ATP8B2 or ABCA1 | 9070263, 11355874, 25947375
Transport of 1-Eicosadienoylglycerophosphocholine (Delta 11, 14), Vescicular | 1-Eicosadienoylglycerophosphocholine (Delta 11,14) [extracellular] → 1-Eicosadienoylglycerophosphocholine (Delta 11,14) [cytosol] | several | - | - | 10856719
Transport of 1-Eicosatrienoylglycerophosphocholine (Delta 11, 14, 17) | ATP [cytosol] + H2O [cytosol] + 1-Eicosatrienoylglycerophosphocholine (Delta 11, 14, 17) [cytosol] → ADP [cytosol] + H+ [cytosol] + Pi [cytosol] + 1-Eicosatrienoylglycerophosphocholine (Delta 11, 14, 17) [extracellular] | several | 3.6.3.44, 3.6.3.1 | ATP8B1 or ATP8B2 or ABCA1 | 9070263, 11355874, 25947375
Transport of 1-Eicosatrienoylglycerophosphocholine (Delta 11, 14, 17), Vescicular | 1-Eicosatrienoylglycerophosphocholine (Delta 11, 14, 17) [extracellular] → 1-Eicosatrienoylglycerophosphocholine (Delta 11, 14, 17) [cytosol] | several | - | - | 10856719
Transport of 1-Heptadecanoylglycerophosphocholine | ATP [cytosol] + H2O [cytosol] + 1-Heptadecanoylglycerophosphocholine [cytosol] → ADP [cytosol] + H+ [cytosol] + Pi [cytosol] + 1-Heptadecanoylglycerophosphocholine [extracellular] | several | 3.6.3.44, 3.6.3.1 | ATP8B1 or ATP8B2 or ABCA1 | 9070263, 11355874, 25947375
Transport of 1-Heptadecanoylglycerophosphocholine, Vescicular | 1-Heptadecanoylglycerophosphocholine [extracellular] → 1-Heptadecanoylglycerophosphocholine [cytosol] | several | - | - | 10856719
Transport of 1-Linoleoylglycerophosphocholine (Delta 9, 12) | ATP [cytosol] + H2O [cytosol] + 1-Linoleoylglycerophosphocholine (Delta 9,12) [cytosol] → ADP [cytosol] + H+ [cytosol] + Pi [cytosol] + 1-Linoleoylglycerophosphocholine (Delta 9,12) [extracellular] | several | 3.6.3.44, 3.6.3.1 | ATP8B1 or ATP8B2 or ABCA1 | 9070263, 11355874, 25947375
Transport of 1-Linoleoylglycerophosphocholine (Delta 9, 12), Vescicular | 1-Linoleoylglycerophosphocholine (Delta 9,12) [extracellular] → 1-Linoleoylglycerophosphocholine (Delta 9,12) [cytosol] | several | 3.6.3.44, 3.6.3.1 | - | 10856719
Transport of 1-Myristoylglycerophosphocholine | ATP [cytosol] + H2O [cytosol] + 1-Myristoylglycerophosphocholine [cytosol] → ADP [cytosol] + H+ [cytosol] + Pi [cytosol] + 1-Myristoylglycerophosphocholine [extracellular] | several | 3.6.3.44, 3.6.3.1 | ATP8B1 or ATP8B2 or ABCA1 | 9070263, 11355874, 25947375
Transport of 1-Myristoylglycerophosphocholine, Vescicular | 1-Myristoylglycerophosphocholine [extracellular] → 1-Myristoylglycerophosphocholine [cytosol] | several | - | - | 10856719
Transport of 1-Pentadecanoylglycerophosphocholine, Sn1-Lpc (15:0) | ATP [cytosol] + H2O [cytosol] + 1-Pentadecanoylglycerophosphocholine, Sn1-Lpc (15:0) [cytosol] → ADP [cytosol] + H+ [cytosol] + Pi [cytosol] + 1-Pentadecanoylglycerophosphocholine, Sn1-Lpc (15:0) [extracellular] | several | 3.6.3.44, 3.6.3.1 | ATP8B1 or ATP8B2 or ABCA1 | 9070263, 11355874, 25947375
Transport of 1-Pentadecanoylglycerophosphocholine, Sn1-Lpc (15:0), Vescicular | 1-Pentadecanoylglycerophosphocholine, Sn1-Lpc (15:0) [extracellular] → 1-Pentadecanoylglycerophosphocholine, Sn1-Lpc (15:0) [cytosol] | several | - | - | 10856719
Transport of 1-Octadeca-Trienoylglycerophosphocholine, Sn1-Lpc (18:3, Delta 9, 12, 15) | ATP [cytosol] + H2O [cytosol] + 1-Octadeca-Trienoylglycerophosphocholine, Sn1-Lpc (18:3, Delta 9, 12, 15) [cytosol] → ADP [cytosol] + H+ [cytosol] + Pi [cytosol] + 1-Octadeca-Trienoylglycerophosphocholine, Sn1-Lpc (18:3, Delta 9, 12, 15) [extracellular] | several | 3.6.3.44, 3.6.3.1 | ATP8B1 or ATP8B2 or ABCA1 | 9070263, 11355874, 25947375
Transport of 1-Octadeca-Trienoylglycerophosphocholine, Sn1-Lpc (18:3, Delta 9, 12, 15), Vescicular | 1-Octadeca-Trienoylglycerophosphocholine, Sn1-Lpc (18:3, Delta 9, 12, 15) [extracellular] → 1-Octadeca-Trienoylglycerophosphocholine, Sn1-Lpc (18:3, Delta 9, 12, 15) [cytosol] | several | - | - | 10856719
Transport of 1-Octadeca-Trienoylglycerophosphocholine, Sn1-Lpc (18:3, Delta 6, 9, 12) | ATP [cytosol] + H2O [cytosol] + 1-Octadeca-Trienoylglycerophosphocholine, Sn1-Lpc (18:3, Delta 6, 9, 12) [cytosol] → ADP [cytosol] + H+ [cytosol] + Pi [cytosol] + 1-Octadeca-Trienoylglycerophosphocholine, Sn1-Lpc (18:3, Delta 6, 9, 12) [extracellular] | several | 3.6.3.44, 3.6.3.1 | ATP8B1 or ATP8B2 or ABCA1 | 9070263, 11355874, 25947375
Transport of 1-Octadeca-Trienoylglycerophosphocholine, Sn1-Lpc (18:3, Delta 6, 9, 12), Vescicular | 1-Octadeca-Trienoylglycerophosphocholine, Sn1-Lpc (18:3, Delta 6, 9, 12) [extracellular] → 1-Octadeca-Trienoylglycerophosphocholine, Sn1-Lpc (18:3, Delta 6, 9, 12) [cytosol] | several | - | - | 10856719
Transport of 1-NoNADecanoylglycerophosphocholine, Sn1-Lpc (19:0) | ATP [cytosol] + H2O [cytosol] + 1-Nonadecanoylglycerophosphocholine, Sn1-Lpc (19:0) [cytosol] → ADP [cytosol] + H+ [cytosol] + Pi [cytosol] + 1-Nonadecanoylglycerophosphocholine, Sn1-Lpc (19:0) [extracellular] | several | 3.6.3.44, 3.6.3.1 | ATP8B1 or ATP8B2 or ABCA1 | 9070263, 11355874, 25947375
Transport of 1-NoNADecanoylglycerophosphocholine, Sn1-Lpc (19:0), Vescicular | 1-Nonadecanoylglycerophosphocholine, Sn1-Lpc (19:0) [extracellular] → 1-Nonadecanoylglycerophosphocholine, Sn1-Lpc (19:0) [cytosol] | several | 3.6.3.44, 3.6.3.1 | - | 10856719
Transport of 1-Eicosenoylglycerophosphocholine (Delta 11) , Sn1-Lpc (20:1) | ATP [cytosol] + H2O [cytosol] + 1-Eicosenoylglycerophosphocholine (Delta 11) ,Sn1-Lpc (20:1) [cytosol] → ADP [cytosol] + H+ [cytosol] + Pi [cytosol] + 1-Eicosenoylglycerophosphocholine (Delta 11) ,Sn1-Lpc (20:1) [extracellular] | several | 3.6.3.44, 3.6.3.1 | ATP8B1 or ATP8B2 or ABCA1 | 9070263, 11355874, 25947375
Transport of 1-Eicosenoylglycerophosphocholine (Delta 11) , Sn1-Lpc (20:1), Vescicular | 1-Eicosenoylglycerophosphocholine (Delta 11) ,Sn1-Lpc (20:1) [extracellular] → 1-Eicosenoylglycerophosphocholine (Delta 11) ,Sn1-Lpc (20:1) [cytosol] | several | 3.6.3.44, 3.6.3.1 | - | 10856719
Transport of 1-Dihomo-Linolenoylglycerophosphocholine (20:3, Delta 8, 11, 14), Lysopc A C20:3 | ATP [cytosol] + H2O [cytosol] + 1-Dihomo-Linolenoylglycerophosphocholine (20:3, Delta 8, 11, 14), Lysopc A C20:3 [cytosol] → ADP [cytosol] + H+ [cytosol] + Pi [cytosol] + 1-Dihomo-Linolenoylglycerophosphocholine (20:3, Delta 8, 11, 14), Lysopc A C20:3 [extracellular] | several | 3.6.3.44, 3.6.3.1 | ATP8B1 or ATP8B2 or ABCA1 | 9070263, 11355874, 25947375
Transport of 1-Dihomo-Linolenoylglycerophosphocholine (20:3, Delta 8, 11, 14), Lysopc A C20:3, Vescicular | 1-Dihomo-Linolenoylglycerophosphocholine (20:3, Delta 8, 11, 14), Lysopc A C20:3 [extracellular] → 1-Dihomo-Linolenoylglycerophosphocholine (20:3, Delta 8, 11, 14), Lysopc A C20:3 [cytosol] | several | 3.6.3.44, 3.6.3.1 | - | 10856719
Transport of 1-Eicosatetraenoylglycerophosphocholine (Delta 8, 11, 14, 17), Sn1-Lpc (20:4) | ATP [cytosol] + H2O [cytosol] + 1-Eicosatetraenoylglycerophosphocholine (Delta 8, 11, 14, 17), Sn1-Lpc (20:4) [cytosol] → ADP [cytosol] + H+ [cytosol] + Pi [cytosol] + 1-Eicosatetraenoylglycerophosphocholine (Delta 8, 11, 14, 17), Sn1-Lpc (20:4) [extracellular] | several | 3.6.3.44, 3.6.3.1 | ATP8B1 or ATP8B2 or ABCA1 | 9070263, 11355874, 25947375
Transport of 1-Eicosatetraenoylglycerophosphocholine (Delta 8, 11, 14, 17), Sn1-Lpc (20:4), Vescicular | 1-Eicosatetraenoylglycerophosphocholine (Delta 8, 11, 14, 17), Sn1-Lpc (20:4) [extracellular] → 1-Eicosatetraenoylglycerophosphocholine (Delta 8, 11, 14, 17), Sn1-Lpc (20:4) [cytosol] | several | 3.6.3.44, 3.6.3.1 | - | 10856719
Transport of 1-Eicosapentenoylglycerophosphocholine (Delta 5, 8, 11, 14, 17), Sn1-Lpc (20:5) | ATP [cytosol] + H2O [cytosol] + 1-Eicosapentenoylglycerophosphocholine (Delta 5, 8, 11, 14, 17), Sn1-Lpc (20:5) [cytosol] → ADP [cytosol] + H+ [cytosol] + Pi [cytosol] + 1-Eicosapentenoylglycerophosphocholine (Delta 5, 8, 11, 14, 17), Sn1-Lpc (20:5) [extracellular] | several | 3.6.3.44, 3.6.3.1 | ATP8B1 or ATP8B2 or ABCA1 | 9070263, 11355874, 25947375
Transport of 1-Eicosapentenoylglycerophosphocholine (Delta 5, 8, 11, 14, 17), Sn1-Lpc (20:5), Vescicular | 1-Eicosapentenoylglycerophosphocholine (Delta 5, 8, 11, 14, 17), Sn1-Lpc (20:5) [extracellular] → 1-Eicosapentenoylglycerophosphocholine (Delta 5, 8, 11, 14, 17), Sn1-Lpc (20:5) [cytosol] | several | 3.6.3.44, 3.6.3.1 | - | 10856719
Transport of 1-Docosatetraenoylglycerophosphocholine (Delta 7, 10, 13, 16), Sn1-Lpc (22:4) | ATP [cytosol] + H2O [cytosol] + 1-Docosatetraenoylglycerophosphocholine (Delta 7, 10, 13, 16), Sn1-Lpc (22:4) [cytosol] → ADP [cytosol] + H+ [cytosol] + Pi [cytosol] + 1-Docosatetraenoylglycerophosphocholine (Delta 7, 10, 13, 16), Sn1-Lpc (22:4) [extracellular] | several | 3.6.3.44, 3.6.3.1 | ATP8B1 or ATP8B2 or ABCA1 | 9070263, 11355874, 25947375
Transport of 1-Docosatetraenoylglycerophosphocholine (Delta 7, 10, 13, 16), Sn1-Lpc (22:4), Vescicular | 1-Docosatetraenoylglycerophosphocholine (Delta 7, 10, 13, 16), Sn1-Lpc (22:4) [extracellular] → 1-Docosatetraenoylglycerophosphocholine (Delta 7, 10, 13, 16), Sn1-Lpc (22:4) [cytosol] | several | 3.6.3.44, 3.6.3.1 | - | 10856719
Transport of 1-Docosapentenoylglycerophosphocholine (Delta 7, 10, 13, 16, 19), Sn1-Lpc (22:5)-W3 | ATP [cytosol] + H2O [cytosol] + 1-Docosapentenoylglycerophosphocholine (Delta 7, 10, 13, 16, 19), Sn1-Lpc (22:5)-W3 [cytosol] → ADP [cytosol] + H+ [cytosol] + Pi [cytosol] + 1-Docosapentenoylglycerophosphocholine (Delta 7, 10, 13, 16, 19), Sn1-Lpc (22:5)-W3 [extracellular] | several | 3.6.3.44, 3.6.3.1 | ATP8B1 or ATP8B2 or ABCA1 | 9070263, 11355874, 25947375
Transport of 1-Docosapentenoylglycerophosphocholine (Delta 7, 10, 13, 16, 19), Sn1-Lpc (22:5)-W3, Vescicular | 1-Docosapentenoylglycerophosphocholine (Delta 7, 10, 13, 16, 19), Sn1-Lpc (22:5)-W3 [extracellular] → 1-Docosapentenoylglycerophosphocholine (Delta 7, 10, 13, 16, 19), Sn1-Lpc (22:5)-W3 [cytosol] | several | 3.6.3.44, 3.6.3.1 | - | 10856719
Transport of 1-Docosapentenoylglycerophosphocholine (Delta 4, 7, 10, 13, 16), Sn1-Lpc (22:5)-W6 | ATP [cytosol] + H2O [cytosol] + 1-Docosapentenoylglycerophosphocholine (Delta 4, 7, 10, 13, 16), Sn1-Lpc (22:5)-W6 [cytosol] → ADP [cytosol] + H+ [cytosol] + Pi [cytosol] + 1-Docosapentenoylglycerophosphocholine (Delta 4, 7, 10, 13, 16), Sn1-Lpc (22:5)-W6 [extracellular] | several | 3.6.3.44, 3.6.3.1 | ATP8B1 or ATP8B2 or ABCA1 | 9070263, 11355874, 25947375
Transport of 1-Docosapentenoylglycerophosphocholine (Delta 4, 7, 10, 13, 16), Sn1-Lpc (22:5)-W6, Vescicular | 1-Docosapentenoylglycerophosphocholine (Delta 4, 7, 10, 13, 16), Sn1-Lpc (22:5)-W6 [extracellular] → 1-Docosapentenoylglycerophosphocholine (Delta 4, 7, 10, 13, 16), Sn1-Lpc (22:5)-W6 [cytosol] | several | 3.6.3.44, 3.6.3.1 | - | 10856719
Transport of 1-Lignocericylglycerophosphocholine (24:0), Lysopc A C24 | ATP [cytosol] + H2O [cytosol] + 1-Lignocericylglycerophosphocholine (24:0), Lysopc A C24 [cytosol] → ADP [cytosol] + H+ [cytosol] + Pi [cytosol] + 1-Lignocericylglycerophosphocholine (24:0), Lysopc A C24 [extracellular] | several | 3.6.3.44, 3.6.3.1 | ATP8B1 or ATP8B2 or ABCA1 | 9070263, 11355874, 25947375
Transport of 1-Lignocericylglycerophosphocholine (24:0), Lysopc A C24, Vescicular | 1-Lignocericylglycerophosphocholine (24:0), Lysopc A C24 [extracellular] → 1-Lignocericylglycerophosphocholine (24:0), Lysopc A C24 [cytosol] | several | 3.6.3.44, 3.6.3.1 | - | 10856719
Transport of 1-Oleoylglycerophosphocholine (Delta 9) | ATP [cytosol] + H2O [cytosol] + 1-Oleoylglycerophosphocholine (Delta 9) [cytosol] → ADP [cytosol] + H+ [cytosol] + Pi [cytosol] + 1-Oleoylglycerophosphocholine (Delta 9) [extracellular] | several | 3.6.3.44, 3.6.3.1 | ATP8B1 or ATP8B2 or ABCA1 | 9070263, 11355874, 25947375
Transport of 1-Oleoylglycerophosphocholine (Delta 9), Vescicular | 1-Oleoylglycerophosphocholine (Delta 9) [extracellular] → 1-Oleoylglycerophosphocholine (Delta 9) [cytosol] | several | 3.6.3.44, 3.6.3.1 | - | 10856719
Transport of 1-Palmitoleoylglycerophosphocholine (Delta 9) | ATP [cytosol] + H2O [cytosol] + 1-Palmitoleoylglycerophosphocholine (Delta 9) [cytosol] → ADP [cytosol] + H+ [cytosol] + Pi [cytosol] + 1-Palmitoleoylglycerophosphocholine (Delta 9) [extracellular] | several | 3.6.3.44, 3.6.3.1 | ATP8B1 or ATP8B2 or ABCA1 | 9070263, 11355874, 25947375
Transport of 1-Palmitoleoylglycerophosphocholine (Delta 9), Vescicular | 1-Palmitoleoylglycerophosphocholine (Delta 9) [extracellular] → 1-Palmitoleoylglycerophosphocholine (Delta 9) [cytosol] | several | 3.6.3.44, 3.6.3.1 | - | 10856719
Transport of 1-Stearoylglycerophosphocholine | ATP [cytosol] + H2O [cytosol] + 1-Stearoylglycerophosphocholine [cytosol] → ADP [cytosol] + H+ [cytosol] + Pi [cytosol] + 1-Stearoylglycerophosphocholine [extracellular] | several | 3.6.3.44, 3.6.3.1 | ATP8B1 or ATP8B2 or ABCA1 | 9070263, 11355874, 25947375
Transport of 1-Stearoylglycerophosphocholine, Vescicular | 1-Stearoylglycerophosphocholine [extracellular] → 1-Stearoylglycerophosphocholine [cytosol] | several | 3.6.3.44, 3.6.3.1 | - | 10856719
Transport of 1-Didecanoylglycerophosphoethanolamine (C12:0 Pe) | ATP [cytosol] + H2O [cytosol] + 1-Didecanoylglycerophosphoethanolamine (C12:0 Pe) [cytosol] → ADP [cytosol] + H+ [cytosol] + Pi [cytosol] + 1-Didecanoylglycerophosphoethanolamine (C12:0 Pe) [extracellular] | several | 3.6.3.1 | ATP11A or ATP11C | 25947375
Transport of 1-Didecanoylglycerophosphoethanolamine (C12:0 Pe), Vescicular | 1-Didecanoylglycerophosphoethanolamine (C12:0 Pe) [extracellular] → 1-Didecanoylglycerophosphoethanolamine (C12:0 Pe) [cytosol] | several | 3.6.3.44, 3.6.3.1 | - | 10856719
Transport of 1-Tridecanoylglycerophosphoethanolamine (C13:0 Pe) | ATP [cytosol] + H2O [cytosol] + 1-Tridecanoylglycerophosphoethanolamine (C13:0 Pe) [cytosol] → ADP [cytosol] + H+ [cytosol] + Pi [cytosol] + 1-Tridecanoylglycerophosphoethanolamine (C13:0 Pe) [extracellular] | several | 3.6.3.1 | ATP11A or ATP11C | 25947375
Transport of 1-Tridecanoylglycerophosphoethanolamine (C13:0 Pe), Vescicular | 1-Tridecanoylglycerophosphoethanolamine (C13:0 Pe) [extracellular] → 1-Tridecanoylglycerophosphoethanolamine (C13:0 Pe) [cytosol] | several | 3.6.3.44, 3.6.3.1 | - | 10856719
Transport of 1-Myristoylglycerophosphoethanolamine (C14:0 Pe) | ATP [cytosol] + H2O [cytosol] + 1-Myristoylglycerophosphoethanolamine (C14:0 Pe) [cytosol] → ADP [cytosol] + H+ [cytosol] + Pi [cytosol] + 1-Myristoylglycerophosphoethanolamine (C14:0 Pe) [extracellular] | several | 3.6.3.1 | ATP11A or ATP11C | 25947375
Transport of 1-Myristoylglycerophosphoethanolamine (C14:0 Pe), Vescicular | 1-Myristoylglycerophosphoethanolamine (C14:0 Pe) [extracellular] → 1-Myristoylglycerophosphoethanolamine (C14:0 Pe) [cytosol] | several | 3.6.3.44, 3.6.3.1 | - | 10856719
Transport of 1-Pentadecanoylglycerophosphoethanolamine (C15:0 Pe) | ATP [cytosol] + H2O [cytosol] + 1-Pentadecanoylglycerophosphoethanolamine (C15:0 Pe) [cytosol] → ADP [cytosol] + H+ [cytosol] + Pi [cytosol] + 1-Pentadecanoylglycerophosphoethanolamine (C15:0 Pe) [extracellular] | several | 3.6.3.1 | ATP11A or ATP11C | 25947375
Transport of 1-Pentadecanoylglycerophosphoethanolamine (C15:0 Pe), Vescicular | 1-Pentadecanoylglycerophosphoethanolamine (C15:0 Pe) [extracellular] → 1-Pentadecanoylglycerophosphoethanolamine (C15:0 Pe) [cytosol] | several | 3.6.3.44, 3.6.3.1 | - | 10856719
Transport of 1-Hexadecenoylglycerophosphoethanolamine (C16:1 Pe, Delta 9) | ATP [cytosol] + H2O [cytosol] + 1-Hexadecenoylglycerophosphoethanolamine (C16:1 Pe, Delta 9) [cytosol] → ADP [cytosol] + H+ [cytosol] + Pi [cytosol] + 1-Hexadecenoylglycerophosphoethanolamine (C16:1 Pe, Delta 9) [extracellular] | several | 3.6.3.1 | ATP11A or ATP11C | 25947375
Transport of 1-Hexadecenoylglycerophosphoethanolamine (C16:1 Pe, Delta 9), Vescicular | 1-Hexadecenoylglycerophosphoethanolamine (C16:1 Pe, Delta 9) [extracellular] → 1-Hexadecenoylglycerophosphoethanolamine (C16:1 Pe, Delta 9) [cytosol] | several | 3.6.3.44, 3.6.3.1 | - | 10856719
Transport of 1-Heptadecanoylglycerophosphoethanolamine (C17:0 Pe) | ATP [cytosol] + H2O [cytosol] + 1-Heptadecanoylglycerophosphoethanolamine (C17:0 Pe) [cytosol] → ADP [cytosol] + H+ [cytosol] + Pi [cytosol] + 1-Heptadecanoylglycerophosphoethanolamine (C17:0 Pe) [extracellular] | several | 3.6.3.1 | ATP11A or ATP11C | 25947375
Transport of 1-Heptadecanoylglycerophosphoethanolamine (C17:0 Pe), Vescicular | 1-Heptadecanoylglycerophosphoethanolamine (C17:0 Pe) [extracellular] → 1-Heptadecanoylglycerophosphoethanolamine (C17:0 Pe) [cytosol] | several | 3.6.3.44, 3.6.3.1 | - | 10856719
1-Eicosatrienoylglycerophosphoethanolamine (Delta 11, 14, 17), Lpe (20:3) | ATP [cytosol] + H2O [cytosol] + 1-Eicosatrienoylglycerophosphoethanolamine (Delta 11, 14, 17), Lpe (20:3) [cytosol] → ADP [cytosol] + H+ [cytosol] + Pi [cytosol] + 1-Eicosatrienoylglycerophosphoethanolamine (Delta 11, 14, 17), Lpe (20:3) [extracellular] | several | 3.6.3.1 | ATP11A or ATP11C | 25947375
1-Eicosatrienoylglycerophosphoethanolamine (Delta 11, 14, 17), Lpe (20:3), Vescicular | 1-Eicosatrienoylglycerophosphoethanolamine (Delta 11, 14, 17), Lpe (20:3) [extracellular] → 1-Eicosatrienoylglycerophosphoethanolamine (Delta 11, 14, 17), Lpe (20:3) [cytosol] | several | 3.6.3.44, 3.6.3.1 | - | 10856719
Transport of 1-Docosahexenoylglyceroethanolamine (Delta 4, 7, 10, 13, 16, 19), Lpe (22:6) | ATP [cytosol] + H2O [cytosol] + 1-Docosahexenoylglyceroethanolamine (Delta 4, 7, 10, 13, 16, 19), Lpe (22:6) [cytosol] → ADP [cytosol] + H+ [cytosol] + Pi [cytosol] + 1-Docosahexenoylglyceroethanolamine (Delta 4, 7, 10, 13, 16, 19), Lpe (22:6) [extracellular] | several | 3.6.3.1 | ATP11A or ATP11C | 25947375
Transport of 1-Docosahexenoylglyceroethanolamine (Delta 4, 7, 10, 13, 16, 19), Lpe (22:6), Vescicular | 1-Docosahexenoylglyceroethanolamine (Delta 4, 7, 10, 13, 16, 19), Lpe (22:6) [extracellular] → 1-Docosahexenoylglyceroethanolamine (Delta 4, 7, 10, 13, 16, 19), Lpe (22:6) [cytosol] | several | 3.6.3.44, 3.6.3.1 | - | 10856719
Transport of 2-Linoleoylglycerophosphoethanolamine | ATP [cytosol] + H2O [cytosol] + 2-Linoleoylglycerophosphoethanolamine [cytosol] → ADP [cytosol] + H+ [cytosol] + Pi [cytosol] + 2-Linoleoylglycerophosphoethanolamine [extracellular] | several | 3.6.3.1 | ATP11A or ATP11C | 25947375
Transport of 2-Linoleoylglycerophosphoethanolamine, Vescicular | 2-Linoleoylglycerophosphoethanolamine [extracellular] → 2-Linoleoylglycerophosphoethanolamine [cytosol] | several | 3.6.3.44, 3.6.3.1 | - | 10856719
Transport of 1-Arachidonoyl-Sn-Glycero-3-Phosphoethanolamine | ATP [cytosol] + H2O [cytosol] + 1-Arachidonoyl-Sn-Glycero-3-Phosphoethanolamine [cytosol] → ADP [cytosol] + H+ [cytosol] + Pi [cytosol] + 1-Arachidonoyl-Sn-Glycero-3-Phosphoethanolamine [extracellular] | several | 3.6.3.1 | ATP11A or ATP11C | 25947375
Transport of 1-Arachidonoyl-Sn-Glycero-3-Phosphoethanolamine, Vescicular | 1-Arachidonoyl-Sn-Glycero-3-Phosphoethanolamine [extracellular] → 1-Arachidonoyl-Sn-Glycero-3-Phosphoethanolamine [cytosol] | several | 3.6.3.44, 3.6.3.1 | - | 10856719
Transport of 1-Dihomo-Linolenoylglycerophosphoethanolamine (20:3, Delta 8, 11, 14) | ATP [cytosol] + H2O [cytosol] + 1-Dihomo-Linolenoylglycerophosphoethanolamine (20:3, Delta 8, 11, 14) [cytosol] → ADP [cytosol] + H+ [cytosol] + Pi [cytosol] + 1-Dihomo-Linolenoylglycerophosphoethanolamine (20:3, Delta 8, 11, 14) [extracellular] | several | 3.6.3.1 | ATP11A or ATP11C | 25947375
Transport of 1-Dihomo-Linolenoylglycerophosphoethanolamine (20:3, Delta 8, 11, 14), Vescicular | 1-Dihomo-Linolenoylglycerophosphoethanolamine (20:3, Delta 8, 11, 14) [extracellular] → 1-Dihomo-Linolenoylglycerophosphoethanolamine (20:3, Delta 8, 11, 14) [cytosol] | several | 3.6.3.44, 3.6.3.1 | - | 10856719
Transport of 1-Linoleoylglycerophosphoethanolamine (Delta 9, 12) | ATP [cytosol] + H2O [cytosol] + 1-Linoleoylglycerophosphoethanolamine (Delta 9,12) [cytosol] → ADP [cytosol] + H+ [cytosol] + Pi [cytosol] + 1-Linoleoylglycerophosphoethanolamine (Delta 9,12) [extracellular] | several | 3.6.3.1 | ATP11A or ATP11C | 25947375
Transport of 1-Linoleoylglycerophosphoethanolamine (Delta 9, 12), Vescicular | 1-Linoleoylglycerophosphoethanolamine (Delta 9,12) [extracellular] → 1-Linoleoylglycerophosphoethanolamine (Delta 9,12) [cytosol] | several | 3.6.3.44, 3.6.3.1 | - | 10856719
Transport of 1-Palmitoylglycerophosphoethanolamine | ATP [cytosol] + H2O [cytosol] + 1-Palmitoylglycerophosphoethanolamine [cytosol] → ADP [cytosol] + H+ [cytosol] + Pi [cytosol] + 1-Palmitoylglycerophosphoethanolamine [extracellular] | several | 3.6.3.1 | ATP11A or ATP11C | 25947375
Transport of 1-Palmitoylglycerophosphoethanolamine, Vescicular | 1-Palmitoylglycerophosphoethanolamine [extracellular] → 1-Palmitoylglycerophosphoethanolamine [cytosol] | several | 3.6.3.1 | - | 10856719
Transport of 1-Oleoylglycerophosphoethanolamine (Delta 9) | ATP [cytosol] + H2O [cytosol] + 1-Oleoylglycerophosphoethanolamine (Delta 9) [cytosol] → ADP [cytosol] + H+ [cytosol] + Pi [cytosol] + 1-Oleoylglycerophosphoethanolamine (Delta 9) [extracellular] | several | 3.6.3.1 | ATP11A or ATP11C | 25947375
Transport of 1-Oleoylglycerophosphoethanolamine (Delta 9), Vescicular | 1-Oleoylglycerophosphoethanolamine (Delta 9) [extracellular] → 1-Oleoylglycerophosphoethanolamine (Delta 9) [cytosol] | several | 3.6.3.1 | - | 10856719
Transport of 1-Palmitoylglycerophosphocholine | ATP [cytosol] + H2O [cytosol] + 1-Palmitoylglycerophosphocholine [cytosol] → ADP [cytosol] + H+ [cytosol] + Pi [cytosol] + 1-Palmitoylglycerophosphocholine [extracellular] | several | 3.6.3.44, 3.6.3.1 | ATP8B1 or ATP8B2 or ABCA1 | 9070263, 11355874, 25947375
Transport of 1-Palmitoylglycerophosphocholine, Vescicular | 1-Palmitoylglycerophosphocholine [extracellular] → 1-Palmitoylglycerophosphocholine [cytosol] | several | 3.6.3.44, 3.6.3.1 | - | 10856719
Transport of 1-Stearoylglycerophosphoethanolamine | ATP [cytosol] + H2O [cytosol] + 1-Stearoylglycerophosphoethanolamine [cytosol] → ADP [cytosol] + H+ [cytosol] + Pi [cytosol] + 1-Stearoylglycerophosphoethanolamine [extracellular] | several | 3.6.3.1 | ATP11A or ATP11C | 25947375
Transport of 1-Stearoylglycerophosphoethanolamine, Vescicular | 1-Stearoylglycerophosphoethanolamine [extracellular] → 1-Stearoylglycerophosphoethanolamine [cytosol] | several | 3.6.3.1 | - | 10856719
Transport of Sphingomyelin (D18:0/24:1), Active Transport | ATP [cytosol] + H2O [cytosol] + Sm (D18:0/24:1), Sphingomyelin [cytosol] → ADP [cytosol] + H+ [cytosol] + Pi [cytosol] + Sm (D18:0/24:1), Sphingomyelin [extracellular] | several | 3.6.3.44 | ABCC1 | -
Transport of Sphingomyelin (D18:0/24:1) Vescicular Transport | Sm (D18:0/24:1), Sphingomyelin [extracellular] → Sm (D18:0/24:1), Sphingomyelin [cytosol] | several | 3.6.3.1 | - | 11581500, 10856719
Transport of Sphingomyelin (D18:1/14:0), Active Transport | ATP [cytosol] + H2O [cytosol] + Sm (D18:1/14:0), Sphingomyelin [cytosol] → ADP [cytosol] + H+ [cytosol] + Pi [cytosol] + Sm (D18:1/14:0), Sphingomyelin [extracellular] | several | 3.6.3.44 | ABCC1 | -
Transport of Sphingomyelin (D18:1/14:0), Vescicular Transport | Sm (D18:1/14:0), Sphingomyelin [extracellular] → Sm (D18:1/14:0), Sphingomyelin [cytosol] | several | 3.6.3.1 | - | 11581500, 10856719
Transport of Sphingomyelin (D18:1/15:0), Active Transport | ATP [cytosol] + H2O [cytosol] + Sm (D18:1/15:0), Sphingomyelin [cytosol] → ADP [cytosol] + H+ [cytosol] + Pi [cytosol] + Sm (D18:1/15:0), Sphingomyelin [extracellular] | several | 3.6.3.44 | ABCC1 | -
Transport of Sphingomyelin (D18:1/15:0), Vescicular Transport | Sm (D18:1/15:0), Sphingomyelin [extracellular] → Sm (D18:1/15:0), Sphingomyelin [cytosol] | several | 3.6.3.1 | - | 11581500, 10856719
Transport of Sphingomyelin (D18:1/16:0), Active Transport | ATP [cytosol] + H2O [cytosol] + Sm (D18:1/16:0), Sphingomyelin [cytosol] → ADP [cytosol] + H+ [cytosol] + Pi [cytosol] + Sm (D18:1/16:0), Sphingomyelin [extracellular] | several | 3.6.3.44 | ABCC1 | -
Transport of Sphingomyelin (D18:1/16:0), Vescicular Transport | Sm (D18:1/16:0), Sphingomyelin [extracellular] → Sm (D18:1/16:0), Sphingomyelin [cytosol] | several | 3.6.3.1 | - | 11581500, 10856719
Transport of Sphingomyelin (D18:1/16:1), Active Transport | ATP [cytosol] + H2O [cytosol] + Sm (D18:1/16:1), Sphingomyelin [cytosol] → ADP [cytosol] + H+ [cytosol] + Pi [cytosol] + Sm (D18:1/16:1), Sphingomyelin [extracellular] | several | 3.6.3.44 | ABCC1 | -
Transport of Sphingomyelin (D18:1/16:1), Vescicular Transport | Sm (D18:1/16:1), Sphingomyelin [extracellular] → Sm (D18:1/16:1), Sphingomyelin [cytosol] | several | 3.6.3.1 | - | 11581500, 10856719
Transport of Sphingomyelin (D18:1/17:0), Active | ATP [cytosol] + H2O [cytosol] + Sm (D18:1/17:0), Sphingomyelin [cytosol] → ADP [cytosol] + H+ [cytosol] + Pi [cytosol] + Sm (D18:1/17:0), Sphingomyelin [extracellular] | several | 3.6.3.44 | ABCC1 | -
Transport of Sphingomyelin (D18:1/17:0), Vescicular | Sm (D18:1/17:0), Sphingomyelin [extracellular] → Sm (D18:1/17:0), Sphingomyelin [cytosol] | several | 3.6.3.1 | - | 11581500, 10856719
Transport of Sphingomyelin (D18:1/18:0), Active | ATP [cytosol] + H2O [cytosol] + Sm (D18:1/18:0), Sphingomyelin [cytosol] → ADP [cytosol] + H+ [cytosol] + Pi [cytosol] + Sm (D18:1/18:0), Sphingomyelin [extracellular] | several | 3.6.3.44 | ABCC1 | -
Transport of Sphingomyelin (D18:1/18:0), Vescicular | Sm (D18:1/18:0), Sphingomyelin [extracellular] → Sm (D18:1/18:0), Sphingomyelin [cytosol] | several | - | - | 11581500, 10856719
Transport of Sphingomyelin (D18:1/18:1), Active | ATP [cytosol] + H2O [cytosol] + Sm (D18:1/18:1), Sphingomyelin [cytosol] → ADP [cytosol] + H+ [cytosol] + Pi [cytosol] + Sm (D18:1/18:1), Sphingomyelin [extracellular] | several | 3.6.3.44 | ABCC1 | -
Transport of Sphingomyelin (D18:1/18:1), Vescicular | Sm (D18:1/18:1), Sphingomyelin [extracellular] → Sm (D18:1/18:1), Sphingomyelin [cytosol] | several | - | - | 11581500, 10856719
Transport of Sphingomyelin (D18:1/20:0), Active | ATP [cytosol] + H2O [cytosol] + Sm (D18:1/20:0), Sphingomyelin [cytosol] → ADP [cytosol] + H+ [cytosol] + Pi [cytosol] + Sm (D18:1/20:0), Sphingomyelin [extracellular] | several | 3.6.3.44 | ABCC1 | -
Transport of Sphingomyelin (D18:1/20:0), Vescicular | Sm (D18:1/20:0), Sphingomyelin [extracellular] → Sm (D18:1/20:0), Sphingomyelin [cytosol] | several | - | - | 11581500, 10856719
Transport of Sphingomyelin (D18:1/20:1), Active | ATP [cytosol] + H2O [cytosol] + Sm (D18:1/20:1), Sphingomyelin [cytosol] → ADP [cytosol] + H+ [cytosol] + Pi [cytosol] + Sm (D18:1/20:1), Sphingomyelin [extracellular] | several | 3.6.3.44 | ABCC1 | -
Transport of Sphingomyelin (D18:1/20:1), Vescicular | Sm (D18:1/20:1), Sphingomyelin [extracellular] → Sm (D18:1/20:1), Sphingomyelin [cytosol] | several | - | - | 11581500, 10856719
Transport of Sphingomyelin (D18:1/21:0), Active | ATP [cytosol] + H2O [cytosol] + Sm (D18:1/21:0), Sphingomyelin [cytosol] → ADP [cytosol] + H+ [cytosol] + Pi [cytosol] + Sm (D18:1/21:0), Sphingomyelin [extracellular] | several | 3.6.3.44 | ABCC1 | -
Transport of Sphingomyelin (D18:1/21:0), Vescicular | Sm (D18:1/21:0), Sphingomyelin [extracellular] → Sm (D18:1/21:0), Sphingomyelin [cytosol] | several | - | - | 11581500, 10856719
Transport of Sphingomyelin (D18:1/22:0), Active Transport | ATP [cytosol] + H2O [cytosol] + Sm (D18:1/22:0), Sphingomyelin [cytosol] → ADP [cytosol] + H+ [cytosol] + Pi [cytosol] + Sm (D18:1/22:0), Sphingomyelin [extracellular] | several | 3.6.3.44 | ABCC1 | -
Transport of Sphingomyelin (D18:1/22:0), Vescicular Transport | Sm (D18:1/22:0), Sphingomyelin [extracellular] → Sm (D18:1/22:0), Sphingomyelin [cytosol] | several | - | - | 11581500, 10856719
Transport of Sphingomyelin (D18:1/22:1), Active | ATP [cytosol] + H2O [cytosol] + Sm (D18:1/22:1), Sphingomyelin [cytosol] → ADP [cytosol] + H+ [cytosol] + Pi [cytosol] + Sm (D18:1/22:1), Sphingomyelin [extracellular] | several | 3.6.3.44 | ABCC1 | -
Transport of Sphingomyelin (D18:1/22:1), Vescicular | Sm (D18:1/22:1), Sphingomyelin [extracellular] → Sm (D18:1/22:1), Sphingomyelin [cytosol] | several | - | - | 11581500, 10856719
Transport of Sphingomyelin (D18:1/23:0), Active | ATP [cytosol] + H2O [cytosol] + Sm (D18:1/23:0), Sphingomyelin [cytosol] → ADP [cytosol] + H+ [cytosol] + Pi [cytosol] + Sm (D18:1/23:0), Sphingomyelin [extracellular] | several | 3.6.3.44 | ABCC1 | -
Transport of Sphingomyelin (D18:1/23:0), Vescicular | Sm (D18:1/23:0), Sphingomyelin [extracellular] → Sm (D18:1/23:0), Sphingomyelin [cytosol] | several | - | - | 11581500, 10856719
Transport of Sphingomyelin (D18:0/24:0), Active Transport | ATP [cytosol] + H2O [cytosol] + Sm (D18:0/24:0), Sphingomyelin [cytosol] → ADP [cytosol] + H+ [cytosol] + Pi [cytosol] + Sm (D18:0/24:0), Sphingomyelin [extracellular] | several | 3.6.3.44 | ABCC1 | -
Transport of Sphingomyelin (D18:0/24:0), Vescicular Transport | Sm (D18:0/24:0), Sphingomyelin [extracellular] → Sm (D18:0/24:0), Sphingomyelin [cytosol] | several | - | - | 11581500, 10856719
Transport of Sphingomyelin (D18:0/25:0), Active Transport | ATP [cytosol] + H2O [cytosol] + Sm (D18:0/25:0), Sphingomyelin [cytosol] → ADP [cytosol] + H+ [cytosol] + Pi [cytosol] + Sm (D18:0/25:0), Sphingomyelin [extracellular] | several | 3.6.3.44 | ABCC1 | -
Transport of Sphingomyelin (D18:0/25:0), Vescicular Transport | Sm (D18:0/25:0), Sphingomyelin [extracellular] → Sm (D18:0/25:0), Sphingomyelin [cytosol] | several | - | - | 11581500, 10856719
HMR_10082 | ATP [cytosol] + H2O [cytosol] + omega-muricholic acid [cytosol] → ADP [cytosol] + H+ [cytosol] + Pi [cytosol] + omega-muricholic acid [extracellular] | several | - | ABCC3 | 17404808, 19498215
HMR_10118 | 2 Na+ [extracellular] + omega-muricholic acid [extracellular] → 2 Na+ [cytosol] + omega-muricholic acid [cytosol] | several | - | SLC10A1 | 17404808, 19498215
HMR_10103 | ATP [cytosol] + H2O [cytosol] + hyocholic acid [cytosol] → ADP [cytosol] + H+ [cytosol] + Pi [cytosol] + hyocholic acid [extracellular] | several | - | ABCC3 | 17404808, 19498215
HMR_10119 | 2 Na+ [extracellular] + hyocholic acid [extracellular] → 2 Na+ [cytosol] + hyocholic acid [cytosol] | several | - | SLC10A1 | 17404808, 19498215
HMR_10110 | ATP [cytosol] + H2O [cytosol] + dehydrocholic acid [cytosol] → ADP [cytosol] + H+ [cytosol] + Pi [cytosol] + dehydrocholic acid [extracellular] | several | - | ABCC3 | 17404808, 19498215
HMR_10120 | 2 Na+ [extracellular] + dehydrocholic acid [extracellular] → 2 Na+ [cytosol] + dehydrocholic acid [cytosol] | several | - | SLC10A1 | 17404808, 19498215
HMR_10125 | ATP [cytosol] + H2O [cytosol] + tauro-hyodeoxycholic acid [cytosol] → ADP [cytosol] + H+ [cytosol] + Pi [cytosol] + tauro-hyodeoxycholic acid [extracellular] | several | - | ABCC3 | 17404808, 19498215
HMR_10127 | 2 Na+ [extracellular] + tauro-hyodeoxycholic acid [extracellular] → 2 Na+ [cytosol] + tauro-hyodeoxycholic acid [cytosol] | several | - | SLC10A1 | 17404808, 19498215